155322.0 (lanl/friendlyNets): Propanoate metabolism
Organism: Bacillus toyonensis
10 reactions and 13 genes.
The model file names no subsystems; reactions are grouped by the subsystem or pathway that their identifiers have in BiGG, VMH, KEGG or MetaCyc, so a group may be only a fragment of its pathway.

1. (2S,3R)-3-hydroxybutane-1,2,3-tricarboxylate pyruvate-lyase (succinate-forming), EC 4.1.3.30
   Methylisocitrate ⇌ Pyruvate + Succinate  (cytosol)
   Genes: QHA17602.1

2. propanoyl-CoA:formate C-propanoyltransferase, EC 2.3.1.-, 2.3.1.54
   CoA + 2-Oxobutyrate ⇌ Formate + Propionyl-CoA  (cytosol)
   Genes: QHA15952.1

3. propanoyl-CoA:oxaloacetate C-propanoyltransferase (thioester-hydrolysing, 1-carboxyethyl-forming), EC 2.3.3.5, 4.1.3.31
   H2O + Oxaloacetate + Propionyl-CoA → 2-Methylcitrate + CoA + H+  (cytosol)
   Genes: QHA17600.1

4. 2-Hydroxybutane-1,2,3-tricarboxylate hydro-lyase, EC 4.2.1.79
   2-Methylcitrate ⇌ cis-2-Methylaconitate + H2O  (cytosol)
   Genes: QHA17601.1

5. (2S,3R)-3-Hydroxybutane-1,2,3-tricarboxylate hydro-lyase, EC 4.2.1.99
   Methylisocitrate ⇌ H2O + cis-2-Methylaconitate  (cytosol)
   Genes: QHA18714.1

6. propanoyl-CoA:phosphate propanoyltransferase, EC 2.3.1.-, 2.3.1.222, 2.3.1.8
   Phosphate + Propionyl-CoA ⇌ Propionyl phosphate + CoA  (cytosol)
   Genes: QHA20442.1

7. glycerone-phosphate phosphate-lyase (methylglyoxal-forming), EC 4.2.3.3
   Glycerone-phosphate → Phosphate + 2-Oxopropanal  (cytosol)
   Genes: QHA16900.1

8. Propionyladenylate:CoA propionyltransferase, EC 6.2.1.1, 6.2.1.17
   Propionyladenylate + CoA → AMP + H+ + Propionyl-CoA  (cytosol)
   Genes: QHA19808.1

9. Propane-1,3-diol:NAD+ 1-oxidoreductase, EC 1.1.1.1, 1.1.1.202
   Propanal + NADH + H+ ⇌ Optal + NAD  (cytosol)
   Genes: QHA17535.1 or QHA17896.1 or QHA19521.1

10. Acetoacetyl-CoA:acetate CoA-transferase, EC 2.8.3.-, 2.8.3.8
   Acetate + Acetoacetyl-CoA ⇌ Acetyl-CoA + Acetoacetate  (cytosol)
   Genes: QHA17564.1 or QHA17563.1

Genes: QHA17600.1, QHA17602.1, QHA15952.1, QHA16900.1, QHA20442.1, QHA19808.1, QHA17601.1, QHA18714.1, QHA17535.1, QHA17896.1, QHA19521.1, QHA17564.1, QHA17563.1